One subsystem of Model Exported from COBRA Toolbox (ssbio/c_trachomatis), a genome-scale metabolic model of an organism or community that the file does not name: 4 reactions.
The model file names no subsystems; reactions are grouped by the subsystem or pathway that their identifiers have in BiGG, VMH, KEGG or MetaCyc, so a group may be only a fragment of its pathway.

- L-Serine + Homocysteine -> H2O + (2R)-2-azaniumyl-4-{[(2R)-2-azaniumyl-2-carboxylatoethyl]sulfanyl}butanoate in the cytosol. L-serine hydro-lyase (adding homocysteine; L-cystathionine-forming) (EC 4.2.1.22), encoded by unknown gene.
- Glycine + Acetaldehyde -> L-Threonine in the cytosol. L-threonine acetaldehyde-lyase (glycine-forming) (EC 4.1.2.5), encoded by unknown gene.
- Glycine + H+ + Succinyl-CoA -> CoA + CO2 + 5-Aminolevulinate in the cytosol. Succinyl-CoA:glycine C-succinyl-transferase(decarboxylating) (EC 2.3.1.37), encoded by unknown gene.
- NADP + L-Homoserine -> NADPH + H+ + L-Aspartate4-semialdehyde in the cytosol. L-Homoserine:NADP+ oxidoreductase (EC 1.1.1.3), encoded by unknown gene.

Subsystem: Glycine, serine and threonine metabolism